SRR9274917.asm1 (Gibbons-Lab/2021_microbiome_course_data): Nicotinate and nicotinamide metabolism
Organism: an organism or community that the file does not name
3 reactions and 2 genes.
The model file names no subsystems; reactions are grouped by the subsystem or pathway that their identifiers have in BiGG, VMH, KEGG or MetaCyc, so a group may be only a fragment of its pathway.

1. L-aspartate oxidase (ASPO2), EC 1.4.1.21
   L-Aspartate + Nicotinamide adenine dinucleotide -> 2 H+ + Iminoaspartate + Nicotinamide adenine dinucleotide - reduced  (cytosol)
   Genes: k141_58_42
   Rhea 42440, 42441; KEGG R07410; MetaNetX MNXR96089

2. L-aspartate oxidase (ASPO2y), EC 1.4.1.21
   L-Aspartate + Nicotinamide adenine dinucleotide phosphate -> 2 H+ + Iminoaspartate + Nicotinamide adenine dinucleotide phosphate - reduced  (cytosol)
   Genes: k141_58_42
   Rhea 42444, 42445; KEGG R07407; MetaNetX MNXR96090

3. NAPRTase (rev) (NAPRT), EC 2.4.2.11
   H+ + Nicotinate + 5-Phospho-alpha-D-ribose 1-diphosphate <-> Nicotinate D-ribonucleotide + Diphosphate  (cytosol)
   Genes: k141_105_9
   Rhea 13393, 13394; MetaNetX MNXR101910